Pathway: Microbial metabolism in diverse environments - Sphingomonas hankookensis (part 1 of 2)
KEGG pathway shan01120
Organism: Sphingomonas hankookensis (Prokaryotes > Bacteria > Alphaproteobacteria > Sphingomonas)
Projected from a reference pathway through KEGG orthologs, so not all of it need apply to this organism.
Class: Pathway map

Pentose phosphate pathway, non-oxidative phase, fructose-6P => ribose-5P (module M00007, complete in this genome):
1) D-Fructose 6-phosphate + D-Glyceraldehyde 3-phosphate <=> D-Erythrose 4-phosphate + D-Xylulose 5-phosphate (R01067, EC 2.2.1.1). Catalysed by transketolase: tkt (PPZ50_09320).
2) D-Erythrose 4-phosphate + D-Fructose 6-phosphate <=> Sedoheptulose 7-phosphate + D-Glyceraldehyde 3-phosphate. Sedoheptulose 7-phosphate + D-Glyceraldehyde 3-phosphate <=> D-Erythrose 4-phosphate + D-Fructose 6-phosphate (R08575, EC 2.2.1.2). Catalysed by transaldolase: fsa (PPZ50_05530).
3) Sedoheptulose 7-phosphate + D-Glyceraldehyde 3-phosphate <=> D-Ribose 5-phosphate + D-Xylulose 5-phosphate (R01641, EC 2.2.1.1). Catalysed by transketolase: tkt.
4) D-Xylulose 5-phosphate <=> D-Ribulose 5-phosphate. D-Ribulose 5-phosphate <=> D-Xylulose 5-phosphate (R01529, EC 5.1.3.1). Catalysed by ribulose-phosphate 3-epimerase: rpe (PPZ50_03430).
5) D-Ribulose 5-phosphate <=> D-Ribose 5-phosphate. D-Ribose 5-phosphate <=> D-Ribulose 5-phosphate (R01056, EC 5.3.1.6). Catalysed by ribose 5-phosphate isomerase B: rpiB (PPZ50_04595).

Entner-Doudoroff pathway, glucose-6P => glyceraldehyde-3P + pyruvate (module M00008, complete in this genome):
1) beta-D-Glucose 6-phosphate <=> D-Glucono-1,5-lactone 6-phosphate. beta-D-Glucose 6-phosphate + NADP+ <=> D-Glucono-1,5-lactone 6-phosphate + NADPH + H+ (R02736, EC 1.1.1.363, 1.1.1.49). Catalysed by glucose-6-phosphate 1-dehydrogenase: zwf (PPZ50_12285).
2) D-Glucono-1,5-lactone 6-phosphate <=> 6-Phospho-D-gluconate. D-Glucono-1,5-lactone 6-phosphate + H2O <=> 6-Phospho-D-gluconate (R02035, EC 3.1.1.31). Catalysed by 6-phosphogluconolactonase: pgl (PPZ50_12290).
3) 6-Phospho-D-gluconate <=> 2-Dehydro-3-deoxy-6-phospho-D-gluconate. 6-Phospho-D-gluconate <=> 2-Dehydro-3-deoxy-6-phospho-D-gluconate + H2O (R02036, EC 4.2.1.12). Catalysed by phosphogluconate dehydratase: edd (PPZ50_12295).
4) 2-Dehydro-3-deoxy-6-phospho-D-gluconate <=> D-Glyceraldehyde 3-phosphate + Pyruvate (R05605, EC 4.1.2.14). Catalysed by 2-dehydro-3-deoxyphosphogluconate aldolase / (4S)-4-hydroxy-2-oxoglutarate aldolase: eda (PPZ50_12305).

Assimilatory sulfate reduction, sulfate => H2S (module M00176, complete in this genome):
1) Sulfate <=> Adenylyl sulfate. ATP + Sulfate <=> Diphosphate + Adenylyl sulfate (R00529, EC 2.7.7.4). Catalysed by bifunctional enzyme CysN/CysC: cysN (PPZ50_16840); sulfate adenylyltransferase subunit 2: cysD (PPZ50_16835).
2) Adenylyl sulfate <=> 3'-Phosphoadenylyl sulfate. ATP + Adenylyl sulfate <=> ADP + 3'-Phosphoadenylyl sulfate (R00509, EC 2.7.1.25). Catalysed by bifunctional enzyme CysN/CysC: cysN.
3) 3'-Phosphoadenylyl sulfate <=> Sulfite. Thioredoxin + 3'-Phosphoadenylyl sulfate <=> Thioredoxin disulfide + Sulfite + Adenosine 3',5'-bisphosphate (R02021, EC 1.8.4.8). Catalysed by phosphoadenosine phosphosulfate reductase: PPZ50_13075.
4) Sulfite <=> Hydrogen sulfide. Hydrogen sulfide + 3 NADP+ + 3 H2O <=> Sulfite + 3 NADPH + 3 H+ (R00858, EC 1.8.1.2). Catalysed by sulfite reductase (NADPH) flavoprotein alpha-component: PPZ50_09875; sulfite reductase (NADPH) hemoprotein beta-component: PPZ50_13060.

Catechol ortho-cleavage, catechol => 3-oxoadipate (module M00568, complete in this genome):
1) Catechol <=> cis,cis-Muconate. Catechol + Oxygen <=> cis,cis-Muconate (R00817, EC 1.13.11.1). Catalysed by catechol 1,2-dioxygenase: PPZ50_08240.
2) cis,cis-Muconate <=> (S)-5-Oxo-2,5-dihydrofuran-2-acetate (R06989, EC 5.5.1.1). Catalysed by muconate cycloisomerase: PPZ50_08230.
3) (S)-5-Oxo-2,5-dihydrofuran-2-acetate <=> 2-Oxo-2,3-dihydrofuran-5-acetate (R06990, EC 5.3.3.4). Catalysed by muconolactone D-isomerase: catC (PPZ50_08235).
4) 2-Oxo-2,3-dihydrofuran-5-acetate <=> 3-Oxoadipate. 2-Oxo-2,3-dihydrofuran-5-acetate + H2O <=> 3-Oxoadipate (R02991, EC 3.1.1.24). Catalysed by 3-oxoadipate enol-lactonase: pcaD (PPZ50_08260).

Assimilatory nitrate reduction, nitrate => ammonia (module M00531, complete in this genome):
1) Nitrate <=> Nitrite. Nitrite + Acceptor + H2O <=> Nitrate + Reduced acceptor (R00798, EC 1.7.99.-). Catalysed by assimilatory nitrate reductase catalytic subunit: PPZ50_11295.
2) Nitrite <=> Ammonia. Ammonia + 3 NAD+ + 2 H2O <=> Nitrite + 3 NADH + 3 H+ (R00787, EC 1.7.1.4). Catalysed by nitrite reductase [NAD(P)H] small subunit: nirD (PPZ50_11300); nitrite reductase [NAD(P)H] large subunit: nirB (PPZ50_11305). Alternatively: Ammonia + 3 NADP+ + 2 H2O <=> Nitrite + 3 NADPH + 3 H+ (R00789, EC 1.7.1.4). Catalysed by nitrite reductase [NAD(P)H] small subunit: nirD; nitrite reductase [NAD(P)H] large subunit: nirB.

CAM (Crassulacean acid metabolism), dark (module M00168, complete in this genome):
1) Phosphoenolpyruvate + CO2 <=> Oxaloacetate. Orthophosphate + Oxaloacetate <=> H2O + Phosphoenolpyruvate + CO2 (R00345, EC 4.1.1.31). Catalysed by phosphoenolpyruvate carboxylase: ppc (PPZ50_00450).
2) Oxaloacetate <=> (S)-Malate. (S)-Malate + NAD+ <=> Oxaloacetate + NADH + H+ (R00342, EC 1.1.1.37). Catalysed by malate dehydrogenase: mdh (PPZ50_01430).

CAM (Crassulacean acid metabolism), light (module M00169, complete in this genome):
1) (S)-Malate <=> Pyruvate + CO2. (S)-Malate + NADP+ <=> Pyruvate + CO2 + NADPH + H+ (R00216, EC 1.1.1.40). Catalysed by malate dehydrogenase (oxaloacetate-decarboxylating)(NADP+): PPZ50_15435.
2) Pyruvate <=> Phosphoenolpyruvate. ATP + Pyruvate + Orthophosphate <=> AMP + Phosphoenolpyruvate + Diphosphate (R00206, EC 2.7.9.1). Catalysed by pyruvate, orthophosphate dikinase: ppdK (PPZ50_06390).

Reductive pentose phosphate cycle (Calvin cycle) (module M00165, partly present):
1) CO2 + D-Ribulose 1,5-bisphosphate <=> 3-Phospho-D-glycerate. Reaction R00024. No gene is listed for this step.
2) 3-Phospho-D-glycerate <=> 3-Phospho-D-glyceroyl phosphate. ATP + 3-Phospho-D-glycerate <=> ADP + 3-Phospho-D-glyceroyl phosphate (R01512, EC 2.7.2.3). Catalysed by phosphoglycerate kinase: PPZ50_09335.
3) 3-Phospho-D-glyceroyl phosphate <=> D-Glyceraldehyde 3-phosphate. D-Glyceraldehyde 3-phosphate + Orthophosphate + NAD+ <=> 3-Phospho-D-glyceroyl phosphate + NADH + H+ (R01061, EC 1.2.1.12). Catalysed by glyceraldehyde 3-phosphate dehydrogenase (phosphorylating): gap (PPZ50_09325).
4) D-Glyceraldehyde 3-phosphate <=> Glycerone phosphate (R01015, EC 5.3.1.1). Catalysed by triosephosphate isomerase (TIM): tpiA (PPZ50_12615).
5) D-Glyceraldehyde 3-phosphate + Glycerone phosphate <=> D-Fructose 1,6-bisphosphate. D-Fructose 1,6-bisphosphate <=> Glycerone phosphate + D-Glyceraldehyde 3-phosphate (R01068, EC 4.1.2.13). Catalysed by fructose-bisphosphate aldolase, class I: PPZ50_09350.
6) D-Fructose 1,6-bisphosphate <=> D-Fructose 6-phosphate. D-Fructose 1,6-bisphosphate + H2O <=> D-Fructose 6-phosphate + Orthophosphate (R00762, EC 3.1.3.11). Catalysed by fructose-1,6-bisphosphatase II / sedoheptulose-1,7-bisphosphatase: glpX (PPZ50_02830).
7) D-Fructose 6-phosphate + D-Glyceraldehyde 3-phosphate <=> D-Erythrose 4-phosphate + D-Xylulose 5-phosphate. Reaction R01067 (tkt), as in step 1 of module M00007.
8) D-Erythrose 4-phosphate + Glycerone phosphate <=> Sedoheptulose 1,7-bisphosphate. Sedoheptulose 1,7-bisphosphate <=> Glycerone phosphate + D-Erythrose 4-phosphate (R01829, EC 4.1.2.13). Catalysed by fructose-bisphosphate aldolase, class I: PPZ50_09350.
9) From the product of step 7: D-Erythrose 4-phosphate + D-Fructose 6-phosphate <=> Sedoheptulose 7-phosphate + D-Glyceraldehyde 3-phosphate. Reaction R08575 (fsa), as in step 2 of module M00007.
10) From the product of step 8: Sedoheptulose 1,7-bisphosphate <=> Sedoheptulose 7-phosphate. Sedoheptulose 1,7-bisphosphate + H2O <=> Sedoheptulose 7-phosphate + Orthophosphate (R01845, EC 3.1.3.11, 3.1.3.37). Catalysed by fructose-1,6-bisphosphatase II / sedoheptulose-1,7-bisphosphatase: glpX.
11) Sedoheptulose 7-phosphate + D-Glyceraldehyde 3-phosphate <=> D-Ribose 5-phosphate + D-Xylulose 5-phosphate. Reaction R01641 (tkt), as in step 3 of module M00007.
12) D-Ribose 5-phosphate <=> D-Ribulose 5-phosphate. Reaction R01056 (rpiB), as in step 5 of module M00007.
13) From the product of step 11: D-Xylulose 5-phosphate <=> D-Ribulose 5-phosphate. Reaction R01529 (rpe), as in step 4 of module M00007.
14) D-Ribulose 5-phosphate <=> D-Ribulose 1,5-bisphosphate. Reaction R01523. No gene is listed for this step.

Pentose phosphate pathway (Pentose phosphate cycle) (module M00004, partly present):
1) beta-D-Glucose 6-phosphate <=> D-Glucono-1,5-lactone 6-phosphate. Reaction R02736 (zwf), as in step 1 of module M00008. Alternatively: beta-D-Glucose 6-phosphate + NAD+ <=> D-Glucono-1,5-lactone 6-phosphate + NADH + H+ (R10907, EC 1.1.1.363). Catalysed by glucose-6-phosphate 1-dehydrogenase: zwf.
2) D-Glucono-1,5-lactone 6-phosphate <=> 6-Phospho-D-gluconate. Reaction R02035 (pgl), as in step 2 of module M00008.
3) 6-Phospho-D-gluconate <=> D-Ribulose 5-phosphate. Reaction R01528 or R10221. No gene is listed for this step.
4) D-Ribulose 5-phosphate <=> D-Xylulose 5-phosphate. Reaction R01529 (rpe), as in step 4 of module M00007.
5) From the product of step 3: D-Ribulose 5-phosphate <=> D-Ribose 5-phosphate. Reaction R01056 (rpiB), as in step 5 of module M00007.
6) D-Ribose 5-phosphate + D-Xylulose 5-phosphate <=> Sedoheptulose 7-phosphate + D-Glyceraldehyde 3-phosphate. Reaction R01641 (tkt), as in step 3 of module M00007.
7) Sedoheptulose 7-phosphate + D-Glyceraldehyde 3-phosphate <=> D-Erythrose 4-phosphate + D-Fructose 6-phosphate. Reaction R08575 (fsa), as in step 2 of module M00007.
8) D-Erythrose 4-phosphate + D-Xylulose 5-phosphate <=> D-Fructose 6-phosphate + D-Glyceraldehyde 3-phosphate. Reaction R01067 (tkt), as in step 1 of module M00007.
9) D-Fructose 6-phosphate <=> alpha-D-Glucose 6-phosphate. alpha-D-Glucose 6-phosphate <=> D-Fructose 6-phosphate (R13199, EC 5.3.1.9). Catalysed by glucose-6-phosphate isomerase: pgi (PPZ50_08085).
10) alpha-D-Glucose 6-phosphate <=> beta-D-Glucose 6-phosphate (R02739, EC 5.3.1.9). Catalysed by glucose-6-phosphate isomerase: pgi.

Reductive citrate cycle (Arnon-Buchanan cycle) (module M00173, partly present):
1) Acetyl-CoA <=> Pyruvate. Reaction R01196 or R10866. No gene is listed for this step.
2) Pyruvate <=> Phosphoenolpyruvate. Reaction R00206 (ppdK), as in step 2 of module M00169.
3) Phosphoenolpyruvate <=> Oxaloacetate. Reaction R00345 (ppc), as in step 1 of module M00168.
4) Oxaloacetate <=> (S)-Malate. Reaction R00342 (mdh), as in step 2 of module M00168.
5) (S)-Malate <=> Fumarate. (S)-Malate <=> Fumarate + H2O (R01082, EC 4.2.1.2). Catalysed by fumarate hydratase, class I: PPZ50_15600; fumarate hydratase, class II: fumC (PPZ50_16355).
6) Fumarate <=> Succinate. Quinone + Succinate <=> Hydroquinone + Fumarate (R02164, EC 1.3.5.1). Catalysed by succinate dehydrogenase flavoprotein subunit: sdhA (PPZ50_00165); succinate dehydrogenase iron-sulfur subunit: PPZ50_00230; succinate dehydrogenase membrane anchor subunit: sdhD (PPZ50_00170).
7) Succinate <=> Succinyl-CoA. ATP + Succinate + CoA <=> ADP + Orthophosphate + Succinyl-CoA (R00405, EC 6.2.1.5). Catalysed by succinyl-CoA synthetase alpha subunit: sucD (PPZ50_01440); succinyl-CoA synthetase beta subunit: sucC (PPZ50_01750).
8) Succinyl-CoA <=> 2-Oxoglutarate. Reaction R01197. No gene is listed for this step.
9) 2-Oxoglutarate <=> Isocitrate. Isocitrate + NADP+ <=> 2-Oxoglutarate + CO2 + NADPH + H+ (R00267, EC 1.1.1.42). Catalysed by isocitrate dehydrogenase: PPZ50_11445.
10) Isocitrate <=> cis-Aconitate. Isocitrate <=> cis-Aconitate + H2O (R01900, EC 4.2.1.3). Catalysed by aconitate hydratase A / 2-methylisocitrate dehydratase: acnA (PPZ50_16460).
11) cis-Aconitate <=> Citrate. Citrate <=> cis-Aconitate + H2O (R01325, EC 4.2.1.3). Catalysed by aconitate hydratase A / 2-methylisocitrate dehydratase: acnA.
12) Citrate <=> (3S)-Citryl-CoA. Reaction R01322. No gene is listed for this step.
13) (3S)-Citryl-CoA <=> Oxaloacetate + Acetyl-CoA. Reaction R00354. No gene is listed for this step.

Methylcitrate cycle (module M00982, partly present):
1) Oxaloacetate + Propanoyl-CoA <=> 2-Methylcitrate. Reaction R00931. No gene is listed for this step.
2) 2-Methylcitrate <=> 2-Methyl-trans-aconitate. Reaction R11263. No gene is listed for this step.
3) 2-Methyl-trans-aconitate <=> (Z)-But-2-ene-1,2,3-tricarboxylate. Reaction R11264. No gene is listed for this step.
4) (Z)-But-2-ene-1,2,3-tricarboxylate <=> (2S,3R)-3-Hydroxybutane-1,2,3-tricarboxylate. (2S,3R)-3-Hydroxybutane-1,2,3-tricarboxylate <=> (Z)-But-2-ene-1,2,3-tricarboxylate + H2O (R04425, EC 4.2.1.99). Catalysed by aconitate hydratase A / 2-methylisocitrate dehydratase: acnA.
5) (2S,3R)-3-Hydroxybutane-1,2,3-tricarboxylate <=> Succinate. (2S,3R)-3-Hydroxybutane-1,2,3-tricarboxylate <=> Pyruvate + Succinate (R00409, EC 4.1.3.30). Catalysed by isocitrate/methylisocitrate lyase: PPZ50_10390.
6) Succinate <=> Fumarate. Reaction R02164 (sdhA, PPZ50_00230, sdhD), as in step 6 of module M00173.
7) Fumarate <=> (S)-Malate. Reaction R01082 (PPZ50_15600, fumC), as in step 5 of module M00173.
8) (S)-Malate <=> Oxaloacetate. Reaction R00342 (mdh), as in step 2 of module M00168. Alternatively: (S)-Malate + Quinone <=> Oxaloacetate + Hydroquinone (R00361, EC 1.1.5.4). Catalysed by malate dehydrogenase (quinone): mqo (PPZ50_18045).

Galacturonate degradation, bacteria, galacturonate => pyruvate + glyceraldehyde-3P (module M00631, partly present):
1) D-Galacturonate <=> D-Tagaturonate (R01983, EC 5.3.1.12). Catalysed by glucuronate isomerase: uxaC (PPZ50_15915).
2) D-Tagaturonate <=> D-Altronate. Reaction R02555. No gene is listed for this step.
3) D-Altronate <=> 2-Dehydro-3-deoxy-D-gluconate. D-Altronate <=> 2-Dehydro-3-deoxy-D-gluconate + H2O (R01540, EC 4.2.1.7). Catalysed by altronate hydrolase: PPZ50_15920.
4) 2-Dehydro-3-deoxy-D-gluconate <=> 2-Dehydro-3-deoxy-6-phospho-D-gluconate. ATP + 2-Dehydro-3-deoxy-D-gluconate <=> ADP + 2-Dehydro-3-deoxy-6-phospho-D-gluconate (R01541, EC 2.7.1.45). Catalysed by 2-dehydro-3-deoxygluconokinase: PPZ50_08935.
5) 2-Dehydro-3-deoxy-6-phospho-D-gluconate <=> Pyruvate + D-Glyceraldehyde 3-phosphate. Reaction R05605 (eda), as in step 4 of module M00008.

Further reactions:
- Acetyl-CoA <=> Malonyl-CoA. ATP + Acetyl-CoA + HCO3- <=> ADP + Orthophosphate + Malonyl-CoA (R00742, EC 6.4.1.2). Catalysed by acetyl-CoA carboxylase, biotin carboxylase subunit: accC (PPZ50_04400); acetyl-CoA carboxylase carboxyl transferase subunit alpha: PPZ50_11730; acetyl-CoA carboxylase carboxyl transferase subunit beta: accD (PPZ50_07680); acetyl-CoA carboxylase biotin carboxyl carrier protein: accB (PPZ50_04405).
- 3-Hydroxypropionyl-CoA <=> Propenoyl-CoA. 3-Hydroxypropionyl-CoA <=> Propenoyl-CoA + H2O (R03045, EC 4.2.1.17). Catalysed by enoyl-CoA hydratase: PPZ50_16195.
- Propanoyl-CoA <=> (S)-Methylmalonyl-CoA. ATP + Propanoyl-CoA + HCO3- <=> ADP + Orthophosphate + (S)-Methylmalonyl-CoA (R01859, EC 6.4.1.3). Catalysed by propionyl-CoA carboxylase alpha subunit: PPZ50_09240; propionyl-CoA carboxylase beta subunit: PPZ50_09205.
- (S)-Methylmalonyl-CoA <=> (R)-Methylmalonyl-CoA. (R)-Methylmalonyl-CoA <=> (S)-Methylmalonyl-CoA (R02765, EC 5.1.99.1). Catalysed by methylmalonyl-CoA/ethylmalonyl-CoA epimerase: mce (PPZ50_09200).
- (R)-Methylmalonyl-CoA <=> Succinyl-CoA (R00833, EC 5.4.99.2). Catalysed by methylmalonyl-CoA mutase: scpA (PPZ50_09230).
- Crotonoyl-CoA <=> (S)-3-Hydroxybutanoyl-CoA. (S)-3-Hydroxybutanoyl-CoA <=> Crotonoyl-CoA + H2O (R03026, EC 4.2.1.17). Catalysed by enoyl-CoA hydratase: PPZ50_16195.
- (S)-3-Hydroxybutanoyl-CoA <=> Acetoacetyl-CoA. (S)-3-Hydroxybutanoyl-CoA + NAD+ <=> Acetoacetyl-CoA + NADH + H+ (R01975, EC 1.1.1.35). Catalysed by 3-hydroxyacyl-CoA dehydrogenase: PPZ50_12175, PPZ50_18745.
- Acetoacetyl-CoA <=> Acetyl-CoA. 2 Acetyl-CoA <=> CoA + Acetoacetyl-CoA (R00238, EC 2.3.1.16, 2.3.1.9). Catalysed by acetyl-CoA C-acetyltransferase: PPZ50_01495, PPZ50_11850, PPZ50_12705; acetyl-CoA acyltransferase: PPZ50_18750.
- 2-Hydroxy-2,4-pentadienoate <=> 4-Hydroxy-2-oxopentanoate. 2-Hydroxy-2,4-pentadienoate + H2O <=> 4-Hydroxy-2-oxopentanoate (R02601, EC 4.2.1.80). Catalysed by 2-keto-4-pentenoate hydratase: PPZ50_15655.
- Acetoacetyl-CoA <=> (R)-3-Hydroxybutanoyl-CoA. (R)-3-Hydroxybutanoyl-CoA + NADP+ <=> Acetoacetyl-CoA + NADPH + H+ (R01977, EC 1.1.1.36). Catalysed by acetoacetyl-CoA reductase: phbB (PPZ50_04500).
- (2S)-Ethylmalonyl-CoA <=> (2R)-Ethylmalonyl-CoA (R09979, EC 5.1.99.1). Catalysed by methylmalonyl-CoA/ethylmalonyl-CoA epimerase: mce.
- Oxaloacetate + Acetyl-CoA <=> Citrate. Citrate + CoA <=> Acetyl-CoA + H2O + Oxaloacetate (R00351, EC 2.3.3.1). Catalysed by citrate synthase: PPZ50_13205.
- Isocitrate <=> Oxalosuccinate. Isocitrate + NADP+ <=> Oxalosuccinate + NADPH + H+ (R01899, EC 1.1.1.42). Catalysed by isocitrate dehydrogenase: PPZ50_11445.
- Oxalosuccinate <=> 2-Oxoglutarate. Oxalosuccinate <=> 2-Oxoglutarate + CO2 (R00268, EC 1.1.1.42). Catalysed by isocitrate dehydrogenase: PPZ50_11445.
- 2-Oxoglutarate <=> L-Glutamate. L-Glutamate + NADP+ + H2O <=> 2-Oxoglutarate + Ammonia + NADPH + H+ (R00248, EC 1.4.1.13). Catalysed by glutamate synthase (NADPH) large chain: gltB (PPZ50_03195); glutamate synthase (NADPH) small chain: PPZ50_03185.
- 5-Oxopentanoate <=> Glutarate. 5-Oxopentanoate + NAD+ + H2O <=> Glutarate + NADH + H+ (R02401, EC 1.2.1.20). Catalysed by succinate-semialdehyde dehydrogenase / glutarate-semialdehyde dehydrogenase: PPZ50_18685.
- Glutarate <=> Glutaryl-CoA. Glutarate + Succinyl-CoA <=> Glutaryl-CoA + Succinate (R13035, EC 2.8.3.-). Catalysed by glutaryl-CoA transferase: PPZ50_03465.
- Glutaryl-CoA <=> Crotonoyl-CoA. Glutaryl-CoA + Electron-transferring flavoprotein <=> Crotonoyl-CoA + Reduced electron-transferring flavoprotein + CO2 (R02488, EC 1.3.8.6). Catalysed by glutaryl-CoA dehydrogenase: PPZ50_03475.
- Delta1-Piperideine-2-carboxylate <=> L-Pipecolate. L-Pipecolate + NADP+ <=> Delta1-Piperideine-2-carboxylate + NADPH + H+ (R02203, EC 1.5.1.21). Catalysed by delta1-piperideine-2-carboxylate reductase: PPZ50_18840.
- 2-Oxoadipate <=> (R)-2-Hydroxyglutarate. 2-Oxoadipate + Oxygen <=> (R)-2-Hydroxyglutarate + CO2 (R13011, EC 1.13.11.93). Catalysed by 2-oxoadipate dioxygenase/decarboxylase: PPZ50_00405.
- Glycine <=> L-Serine. 5,10-Methylenetetrahydrofolate + Glycine + H2O <=> Tetrahydrofolate + L-Serine (R00945, EC 2.1.2.1). Catalysed by glycine hydroxymethyltransferase: PPZ50_04590.
- Hydroxypyruvate <=> D-Glycerate. D-Glycerate + NAD+ <=> Hydroxypyruvate + NADH + H+ (R01388, EC 1.1.1.26, 1.1.1.81). Catalysed by glyoxylate reductase: PPZ50_12995; glyoxylate/hydroxypyruvate reductase: PPZ50_09275.
- 2-Phospho-D-glycerate <=> Phosphoenolpyruvate. 2-Phospho-D-glycerate <=> Phosphoenolpyruvate + H2O (R00658, EC 4.2.1.11). Catalysed by enolase 1/2/3: eno (PPZ50_09590).
- trans-Cinnamate <=> cis-3-(3-Carboxyethenyl)-3,5-cyclohexadiene-1,2-diol. trans-Cinnamate + Oxygen + NADH + H+ <=> cis-3-(3-Carboxyethenyl)-3,5-cyclohexadiene-1,2-diol + NAD+ (R06783, EC 1.14.12.19). Catalysed by 3-phenylpropionate/trans-cinnamate dioxygenase ferredoxin reductase component: PPZ50_15710.
- 4-Methylbenzyl alcohol <=> p-Tolualdehyde. 4-Methylbenzyl alcohol + NAD+ <=> p-Tolualdehyde + NADH + H+ (R05282, EC 1.1.1.90). Catalysed by aryl-alcohol dehydrogenase: PPZ50_10820.
- 2-Methylbenzyl alcohol <=> 2-Methylbenzaldehyde. 2-Methylbenzyl alcohol + NAD+ <=> 2-Methylbenzaldehyde + NADH + H+ (R05348, EC 1.1.1.90). Catalysed by aryl-alcohol dehydrogenase: PPZ50_10820.
- 3-Methylbenzyl alcohol <=> 3-Methylbenzaldehyde. 3-Methylbenzyl alcohol + NAD+ <=> 3-Methylbenzaldehyde + NADH + H+ (R05347, EC 1.1.1.90). Catalysed by aryl-alcohol dehydrogenase: PPZ50_10820.
- 2-(1,2-Epoxy-1,2-dihydrophenyl)acetyl-CoA <=> 2-Oxepin-2(3H)-ylideneacetyl-CoA (R09837, EC 5.3.3.18). Catalysed by 2-(1,2-epoxy-1,2-dihydrophenyl)acetyl-CoA isomerase: PPZ50_09225.
- 3-Oxo-5,6-dehydrosuberyl-CoA <=> 5-Carboxy-2-pentenoyl-CoA. 3-Oxo-5,6-dehydrosuberyl-CoA + CoA <=> 5-Carboxy-2-pentenoyl-CoA + Acetyl-CoA (R09839, EC 2.3.1.223). Catalysed by 2-(1,2-epoxy-1,2-dihydrophenyl)acetyl-CoA isomerase: PPZ50_09225.
- 5-Carboxy-2-pentenoyl-CoA <=> (3S)-3-Hydroxyadipyl-CoA. 5-Carboxy-2-pentenoyl-CoA + H2O <=> (3S)-3-Hydroxyadipyl-CoA (R06942, EC 4.2.1.17). Catalysed by enoyl-CoA hydratase: PPZ50_16195.
- (3S)-3-Hydroxyadipyl-CoA <=> 3-Oxoadipyl-CoA. (3S)-3-Hydroxyadipyl-CoA + NAD+ <=> 3-Oxoadipyl-CoA + NADH + H+ (R06941, EC 1.1.1.157). Catalysed by 3-hydroxybutyryl-CoA dehydrogenase: PPZ50_04320.
- 3-Oxoadipyl-CoA <=> Succinyl-CoA. Succinyl-CoA + Acetyl-CoA <=> CoA + 3-Oxoadipyl-CoA (R00829, EC 2.3.1.16, 2.3.1.174). Catalysed by acetyl-CoA acyltransferase: PPZ50_18750; 3-oxoadipyl-CoA thiolase: pcaF (PPZ50_08255).
- Acetate <=> Acetyl-CoA. ATP + Acetate + CoA <=> AMP + Diphosphate + Acetyl-CoA (R00235, EC 6.2.1.1). Catalysed by acetyl-CoA synthetase: acs (PPZ50_05770).
- 10-Formyltetrahydrofolate <=> 5,10-Methenyltetrahydrofolate. 5,10-Methenyltetrahydrofolate + H2O <=> 10-Formyltetrahydrofolate + H+ (R01655, EC 3.5.4.9). Catalysed by methylenetetrahydrofolate dehydrogenase (NADP+) / methenyltetrahydrofolate cyclohydrolase: folD (PPZ50_15575).
- 5,10-Methenyltetrahydrofolate <=> 5,10-Methylenetetrahydrofolate. 5,10-Methylenetetrahydrofolate + NADP+ <=> 5,10-Methenyltetrahydrofolate + NADPH (R01220, EC 1.5.1.5). Catalysed by methylenetetrahydrofolate dehydrogenase (NADP+) / methenyltetrahydrofolate cyclohydrolase: folD.
- 5,10-Methylenetetrahydrofolate <=> 5-Methyltetrahydrofolate. 5-Methyltetrahydrofolate + NAD+ <=> 5,10-Methylenetetrahydrofolate + NADH + H+ (R07168, EC 1.5.1.54). Catalysed by methylenetetrahydrofolate reductase (NADH): metF (PPZ50_10045).
- Nicotinate <=> 6-Hydroxynicotinate. Nicotinate + H2O + 2 Ferricytochrome <=> 6-Hydroxynicotinate + 2 Ferrocytochrome + 2 H+ (R09473, EC 1.17.2.1). Catalysed by nicotinate dehydrogenase subunit A: PPZ50_09215.
- (2R)-3-Sulfolactate <=> 3-Sulfopyruvate. (2R)-3-Sulfolactate + NAD+ <=> 3-Sulfopyruvate + NADH + H+ (R07136, EC 1.1.1.37). Catalysed by malate dehydrogenase: mdh.
- L-Aspartate <=> 4-Phospho-L-aspartate. ATP + L-Aspartate <=> ADP + 4-Phospho-L-aspartate (R00480, EC 2.7.2.4). Catalysed by aspartate kinase: PPZ50_02190.
- 4-Phospho-L-aspartate <=> L-Aspartate 4-semialdehyde. L-Aspartate 4-semialdehyde + Orthophosphate + NADP+ <=> 4-Phospho-L-aspartate + NADPH + H+ (R02291, EC 1.2.1.11). Catalysed by aspartate-semialdehyde dehydrogenase: PPZ50_12960.
- 2-Hydroxy-5-carboxymethylmuconate semialdehyde <=> 5-Carboxymethyl-2-hydroxymuconate. 2-Hydroxy-5-carboxymethylmuconate semialdehyde + NAD+ + H2O <=> 5-Carboxymethyl-2-hydroxymuconate + NADH + H+ (R04418, EC 1.1.1.312). Catalysed by 2-hydroxy-4-carboxymuconate semialdehyde hemiacetal dehydrogenase: PPZ50_15795.
- 3-Oxopropanoate <=> Acetyl-CoA. 3-Oxopropanoate + CoA + NAD+ <=> Acetyl-CoA + CO2 + NADH + H+ (R00705, EC 1.2.1.18, 1.2.1.27). Catalysed by malonate-semialdehyde dehydrogenase (acetylating) / methylmalonate-semialdehyde dehydrogenase: PPZ50_16220.
- 3-Oxopropanoate <=> Acetyl-CoA. 3-Oxopropanoate + CoA + NADP+ <=> Acetyl-CoA + CO2 + NADPH + H+ (R00706, EC 1.2.1.18). Catalysed by malonate-semialdehyde dehydrogenase (acetylating) / methylmalonate-semialdehyde dehydrogenase: PPZ50_16220.
- Oxaloacetate <=> Phosphoenolpyruvate. ATP + Oxaloacetate <=> ADP + Phosphoenolpyruvate + CO2 (R00341, EC 4.1.1.49). Catalysed by phosphoenolpyruvate carboxykinase (ATP): PPZ50_14875.
- 3-(Methylthio)propanoyl-CoA <=> 3-(Methylthio)acryloyl-CoA. 3-(Methylthio)propanoyl-CoA + Acceptor <=> 3-(Methylthio)acryloyl-CoA + Reduced acceptor (R11130, EC 1.3.99.41). Catalysed by 3-(methylsulfanyl)propanoyl-CoA dehydrogenase: PPZ50_05715, PPZ50_09660.
- Benzyl alcohol <=> Benzaldehyde. Benzyl alcohol + NAD+ <=> Benzaldehyde + NADH + H+ (R01763, EC 1.1.1.90). Catalysed by aryl-alcohol dehydrogenase: PPZ50_10820.
- Benzene <=> Phenol. Benzene + Oxygen + NADH + H+ <=> Phenol + NAD+ + H2O (R10042, EC 1.14.13.244). Catalysed by phenol/toluene 2-monooxygenase (NADH) P3/A3: PPZ50_08285; phenol/toluene 2-monooxygenase (NADH) P1/A1: PPZ50_08275; phenol/toluene 2-monooxygenase (NADH) P2/A2: PPZ50_08280; phenol/toluene 2-monooxygenase (NADH) P4/A4: PPZ50_08290; phenol/toluene 2-monooxygenase (NADH) P5/A5: PPZ50_08295.
- Phenol <=> Catechol. Phenol + Oxygen + NADH + H+ <=> Catechol + NAD+ + H2O (R10043, EC 1.14.13.244). Catalysed by phenol/toluene 2-monooxygenase (NADH) P3/A3: PPZ50_08285; phenol/toluene 2-monooxygenase (NADH) P1/A1: PPZ50_08275; phenol/toluene 2-monooxygenase (NADH) P2/A2: PPZ50_08280; phenol/toluene 2-monooxygenase (NADH) P4/A4: PPZ50_08290; phenol/toluene 2-monooxygenase (NADH) P5/A5: PPZ50_08295.
- Acetaldehyde <=> Acetate. Acetaldehyde + NAD+ + H2O <=> Acetate + NADH + H+ (R00710, EC 1.2.1.3). Catalysed by aldehyde dehydrogenase (NAD+): PPZ50_10810.
- Acetate <=> Acetyl-CoA. ATP + Acetate + CoA <=> ADP + Acetyl-CoA + Orthophosphate (R00229, EC 6.2.1.13). Catalysed by acetate---CoA ligase (ADP-forming): PPZ50_03380.
- Glycolate <=> Glyoxylate. Glycolate + NADP+ <=> Glyoxylate + NADPH + H+ (R00465, EC 1.1.1.79). Catalysed by glyoxylate/hydroxypyruvate reductase: PPZ50_09275.
- Glycolate <=> Glyoxylate. Glycolate + NAD+ <=> Glyoxylate + NADH + H+ (R00717, EC 1.1.1.26). Catalysed by glyoxylate reductase: PPZ50_12995.
- Fumarate + Acetoacetate <=> 4-Fumarylacetoacetate. Acetoacetate + Fumarate <=> 4-Fumarylacetoacetate + H2O (R01364, EC 3.7.1.2). Catalysed by fumarylacetoacetate (FAA) hydrolase: PPZ50_06800.
- (S)-Malate <=> Glyoxylate. (S)-Malate + CoA <=> Acetyl-CoA + H2O + Glyoxylate (R00472, EC 2.3.3.9). Catalysed by malate synthase: PPZ50_01640.
- Pyruvate <=> Phosphoenolpyruvate. ATP + Pyruvate <=> ADP + Phosphoenolpyruvate (R00200, EC 2.7.1.40). Catalysed by pyruvate kinase: pyk (PPZ50_07085).
- Pyruvate <=> Acetyl-CoA. Pyruvate + CoA + NAD+ <=> Acetyl-CoA + CO2 + NADH + H+ (R00209, EC 1.2.1.104). Catalysed by pyruvate dehydrogenase E1 component subunit alpha: pdhA (PPZ50_09620); pyruvate dehydrogenase E1 component subunit beta: PPZ50_09625; dihydrolipoyl dehydrogenase: lpdA (PPZ50_01460), lpdA (PPZ50_13330); pyruvate dehydrogenase E2 component (dihydrolipoyllysine-residue acetyltransferase): PPZ50_13345.
- Succinate semialdehyde <=> Succinate. Succinate semialdehyde + NAD+ + H2O <=> Succinate + NADH + H+ (R00713, EC 1.2.1.16). Catalysed by succinate-semialdehyde dehydrogenase / glutarate-semialdehyde dehydrogenase: PPZ50_18685.
- Succinate semialdehyde <=> Succinate. Succinate semialdehyde + NADP+ + H2O <=> Succinate + NADPH + H+ (R00714, EC 1.2.1.16, 1.2.1.79). Catalysed by succinate-semialdehyde dehydrogenase / glutarate-semialdehyde dehydrogenase: PPZ50_18685.
- (S)-3-Hydroxybutanoyl-CoA <=> Acetoacetyl-CoA. (S)-3-Hydroxybutanoyl-CoA + NADP+ <=> Acetoacetyl-CoA + NADPH + H+ (R01976, EC 1.1.1.157). Catalysed by 3-hydroxybutyryl-CoA dehydrogenase: PPZ50_04320.
- 4-Methylcatechol <=> 3-Methyl-cis,cis-hexadienedioate. 4-Methylcatechol + Oxygen <=> 3-Methyl-cis,cis-hexadienedioate (R05299, EC 1.13.11.1). Catalysed by catechol 1,2-dioxygenase: PPZ50_08240.
- 3-Methyl-cis,cis-hexadienedioate <=> 3-Methylmuconolactone (R09229, EC 5.5.1.1). Catalysed by muconate cycloisomerase: PPZ50_08230.
- L-Glutamate <=> L-Glutamine. 2 L-Glutamate + NADP+ <=> L-Glutamine + 2-Oxoglutarate + NADPH + H+ (R00114, EC 1.4.1.13). Catalysed by glutamate synthase (NADPH) large chain: gltB; glutamate synthase (NADPH) small chain: PPZ50_03185.
- L-Glutamate <=> 2-Oxoglutarate. L-Glutamate + NAD+ + H2O <=> 2-Oxoglutarate + Ammonia + NADH + H+ (R00243, EC 1.4.1.2). Catalysed by glutamate dehydrogenase: PPZ50_04060.
